# Microbial metabolism in diverse environments - Mycolicibacterium gilvum PYR-GCK (part 2 of 3)
KEGG pathway mgi01120
Organism: Mycolicibacterium gilvum PYR-GCK (Prokaryotes > Bacteria > Actinomycetota > Mycolicibacterium)
Derived from the reference map by orthology, which does not show that the pathway is active here.

Further reactions:
- 3-Methylbenzyl alcohol <=> 3-Methylbenzaldehyde. 3-Methylbenzyl alcohol + NAD+ <=> 3-Methylbenzaldehyde + NADH + H+ (R05347, EC 1.1.1.90). Catalysed by aryl-alcohol dehydrogenase: Mflv_0725.
- 2-(1,2-Epoxy-1,2-dihydrophenyl)acetyl-CoA <=> 2-Oxepin-2(3H)-ylideneacetyl-CoA (R09837, EC 5.3.3.18). Catalysed by 2-(1,2-epoxy-1,2-dihydrophenyl)acetyl-CoA isomerase: Mflv_2902, Mflv_4359.
- 3-Oxo-5,6-dehydrosuberyl-CoA <=> 5-Carboxy-2-pentenoyl-CoA. 3-Oxo-5,6-dehydrosuberyl-CoA + CoA <=> 5-Carboxy-2-pentenoyl-CoA + Acetyl-CoA (R09839, EC 2.3.1.223). Catalysed by 2-(1,2-epoxy-1,2-dihydrophenyl)acetyl-CoA isomerase: Mflv_2902, Mflv_4359.
- 5-Carboxy-2-pentenoyl-CoA <=> (3S)-3-Hydroxyadipyl-CoA. 5-Carboxy-2-pentenoyl-CoA + H2O <=> (3S)-3-Hydroxyadipyl-CoA (R06942, EC 4.2.1.17). Catalysed by enoyl-CoA hydratase: Mflv_2036, Mflv_2557, Mflv_3669, Mflv_4270; 3-hydroxyacyl-CoA dehydrogenase / enoyl-CoA hydratase / 3-hydroxybutyryl-CoA epimerase: Mflv_1692.
- (3S)-3-Hydroxyadipyl-CoA <=> 3-Oxoadipyl-CoA. (3S)-3-Hydroxyadipyl-CoA + NAD+ <=> 3-Oxoadipyl-CoA + NADH + H+ (R06941, EC 1.1.1.157, 1.1.1.35). Catalysed by 3-hydroxybutyryl-CoA dehydrogenase: Mflv_0106; 3-hydroxyacyl-CoA dehydrogenase / enoyl-CoA hydratase / 3-hydroxybutyryl-CoA epimerase: Mflv_1692.
- 3-Oxoadipyl-CoA <=> Succinyl-CoA. Succinyl-CoA + Acetyl-CoA <=> CoA + 3-Oxoadipyl-CoA (R00829, EC 2.3.1.16). Catalysed by acetyl-CoA acyltransferase: Mflv_1484, Mflv_1507, Mflv_4356, Mflv_2025, Mflv_2116, Mflv_2445, Mflv_3782.
- Acetate <=> Acetyl-CoA. ATP + Acetate + CoA <=> AMP + Diphosphate + Acetyl-CoA (R00235, EC 6.2.1.1). Catalysed by acetyl-CoA synthetase: Mflv_1380, Mflv_4866, Mflv_4983.
- 10-Formyltetrahydrofolate <=> 5,10-Methenyltetrahydrofolate. 5,10-Methenyltetrahydrofolate + H2O <=> 10-Formyltetrahydrofolate + H+ (R01655, EC 3.5.4.9). Catalysed by methylenetetrahydrofolate dehydrogenase (NADP+) / methenyltetrahydrofolate cyclohydrolase: Mflv_4879.
- 5,10-Methenyltetrahydrofolate <=> 5,10-Methylenetetrahydrofolate. 5,10-Methylenetetrahydrofolate + NADP+ <=> 5,10-Methenyltetrahydrofolate + NADPH (R01220, EC 1.5.1.5). Catalysed by methylenetetrahydrofolate dehydrogenase (NADP+) / methenyltetrahydrofolate cyclohydrolase: Mflv_4879.
- (2R)-3-Sulfolactate <=> 3-Sulfopyruvate. (2R)-3-Sulfolactate + NAD+ <=> 3-Sulfopyruvate + NADH + H+ (R07136, EC 1.1.1.37). Catalysed by malate dehydrogenase: Mflv_3339.
- 2-Hydroxycyclohexane-1-carbonyl-CoA <=> 2-Oxocyclohexane-1-carbonyl-CoA. 2-Hydroxycyclohexane-1-carbonyl-CoA + NAD+ <=> 2-Oxocyclohexane-1-carbonyl-CoA + NADH + H+ (R05582, EC 1.1.1.-). Catalysed by 2-hydroxycyclohexanecarboxyl-CoA dehydrogenase: Mflv_0799, Mflv_1258, Mflv_2469, Mflv_2501.
- 3-Oxopropanoate <=> Acetyl-CoA. 3-Oxopropanoate + CoA + NAD+ <=> Acetyl-CoA + CO2 + NADH + H+ (R00705, EC 1.2.1.18, 1.2.1.27). Catalysed by malonate-semialdehyde dehydrogenase (acetylating) / methylmalonate-semialdehyde dehydrogenase: Mflv_0357, Mflv_5010.
- 3-Oxopropanoate <=> Acetyl-CoA. 3-Oxopropanoate + CoA + NADP+ <=> Acetyl-CoA + CO2 + NADPH + H+ (R00706, EC 1.2.1.18). Catalysed by malonate-semialdehyde dehydrogenase (acetylating) / methylmalonate-semialdehyde dehydrogenase: Mflv_0357, Mflv_5010.
- D-Fructose 6-phosphate <=> D-Fructose 1,6-bisphosphate. ATP + D-Fructose 6-phosphate <=> ADP + D-Fructose 1,6-bisphosphate (R00756, EC 2.7.1.11). Catalysed by 6-phosphofructokinase 2: Mflv_4987; ATP-dependent phosphofructokinase / diphosphate-dependent phosphofructokinase: Mflv_4245.
- 3-(Methylthio)propanoate <=> 3-(Methylthio)propanoyl-CoA. ATP + 3-(Methylthio)propanoate + CoA <=> AMP + Diphosphate + 3-(Methylthio)propanoyl-CoA (R10820, EC 6.2.1.44). Catalysed by 3-(methylthio)propionyl---CoA ligase: Mflv_1585.
- Benzyl alcohol <=> Benzaldehyde. Benzyl alcohol + NAD+ <=> Benzaldehyde + NADH + H+ (R01763, EC 1.1.1.90). Catalysed by aryl-alcohol dehydrogenase: Mflv_0725.
- cis-4,5-Dihydroxycyclohexa-1(6),2-diene-1,2-dicarboxylate <=> 4,5-Dihydroxyphthalate. cis-4,5-Dihydroxycyclohexa-1(6),2-diene-1,2-dicarboxylate + NAD+ <=> 4,5-Dihydroxyphthalate + NADH + H+ (R05275, EC 1.3.1.64). Catalysed by phthalate 4,5-cis-dihydrodiol dehydrogenase: Mflv_0624.
- Nitrite <=> Ammonia. Ammonia + 3 NADP+ + 2 H2O <=> Nitrite + 3 NADPH + 3 H+ (R00789, EC 1.7.1.4). Catalysed by nitrite reductase [NAD(P)H] small subunit: Mflv_3012; nitrite reductase [NAD(P)H] large subunit: Mflv_3013.
- Anthranilate <=> Catechol. Anthranilate + Oxygen + NADH + H+ <=> Catechol + Ammonia + CO2 + NAD+ (R00823, EC 1.14.12.1). Catalysed by anthranilate 1,2-dioxygenase large subunit: Mflv_0563, Mflv_0658; anthranilate 1,2-dioxygenase small subunit: Mflv_0562, Mflv_0657.
- Anthranilate <=> Catechol. Anthranilate + Oxygen + NADPH + H+ <=> Catechol + Ammonia + CO2 + NADP+ (R00825, EC 1.14.12.1). Catalysed by anthranilate 1,2-dioxygenase large subunit: Mflv_0563, Mflv_0658; anthranilate 1,2-dioxygenase small subunit: Mflv_0562, Mflv_0657.
- Acetaldehyde <=> Acetate. Acetaldehyde + NAD+ + H2O <=> Acetate + NADH + H+ (R00710, EC 1.2.1.3). Catalysed by aldehyde dehydrogenase (NAD+): Mflv_0428, Mflv_0742, Mflv_1600, Mflv_1797, Mflv_2502, Mflv_4119, Mflv_4340, Mflv_4389.
- Acetaldehyde <=> Acetate. Acetaldehyde + NADP+ + H2O <=> Acetate + NADPH + H+ (R00711, EC 1.2.1.-). Catalysed by aldehyde dehydrogenase: Mflv_4952.
- Glycolate <=> Glyoxylate. Glycolate + Oxygen <=> Glyoxylate + Hydrogen peroxide (R00475, EC 1.1.3.15). Catalysed by glycolate dehydrogenase FAD-linked subunit: Mflv_2230.
- Glycolate <=> Glyoxylate. Glycolate + Acceptor <=> Glyoxylate + Reduced acceptor (R00476, EC 1.1.99.14). Catalysed by glycolate dehydrogenase FAD-linked subunit: Mflv_2230.
- Succinate + 2-Hydroxy-2,4-pentadienoate <=> 2-Hydroxy-6-oxonona-2,4-diene-1,9-dioate. 2-Hydroxy-2,4-pentadienoate + Succinate <=> 2-Hydroxy-6-oxonona-2,4-diene-1,9-dioate + H2O (R02603, EC 3.7.1.14). Catalysed by 2-hydroxy-6-oxonona-2,4-dienedioate hydrolase: Mflv_0545, Mflv_0627, Mflv_2400, Mflv_2487.
- (S)-Malate <=> Glyoxylate. (S)-Malate + CoA <=> Acetyl-CoA + H2O + Glyoxylate (R00472, EC 2.3.3.9). Catalysed by malate synthase: Mflv_3367.
- Pyruvate <=> Phosphoenolpyruvate. ATP + Pyruvate <=> ADP + Phosphoenolpyruvate (R00200, EC 2.7.1.40). Catalysed by pyruvate kinase: Mflv_0262, Mflv_3591.
- Phosphoenolpyruvate <=> Enolpyruvoyl-2-diphospho-5'-guanosine. Phosphoenolpyruvate + GTP <=> Enolpyruvoyl-2-diphospho-5'-guanosine + Diphosphate (R12646, EC 2.7.7.105). Catalysed by 2-phospho-L-lactate/phosphoenolpyruvate guanylyltransferase: Mflv_4222.
- Enolpyruvoyl-2-diphospho-5'-guanosine + 7,8-Didemethyl-8-hydroxy-5-deazariboflavin <=> Dehydro coenzyme F420-0. Enolpyruvoyl-2-diphospho-5'-guanosine + 7,8-Didemethyl-8-hydroxy-5-deazariboflavin <=> GMP + Dehydro coenzyme F420-0 (R12648, EC 2.7.8.28). Catalysed by LPPG:FO 2-phospho-L-lactate transferase: Mflv_4730.
- Dehydro coenzyme F420-0 <=> Coenzyme F420-0. Coenzyme F420-0 + FMN <=> Dehydro coenzyme F420-0 + Reduced FMN (R12720, EC 1.3.8.17). Catalysed by dehydro coenzyme F420 reductase / coenzyme F420-0:L-glutamate ligase / coenzyme F420-1:gamma-L-glutamate ligase: Mflv_4731.
- Pyruvate <=> Acetyl-CoA. Pyruvate + CoA + NAD+ <=> Acetyl-CoA + CO2 + NADH + H+ (R00209, EC 1.2.1.104). Catalysed by pyruvate dehydrogenase E1 component: Mflv_2781; dihydrolipoyl dehydrogenase: Mflv_0114; pyruvate dehydrogenase E2 component (dihydrolipoyllysine-residue acetyltransferase): Mflv_2935.
- Pyruvate + Succinate semialdehyde <=> 2,4-Dihydroxyhept-2-enedioate. Succinate semialdehyde + Pyruvate <=> 2,4-Dihydroxyhept-2-enedioate (R01647, EC 4.1.2.52). Catalysed by 4-hydroxy-2-oxoheptanedioate aldolase: Mflv_4105.
- Succinate semialdehyde <=> Succinate. Succinate semialdehyde + NAD+ + H2O <=> Succinate + NADH + H+ (R00713, EC 1.2.1.16). Catalysed by succinate-semialdehyde dehydrogenase / glutarate-semialdehyde dehydrogenase: Mflv_1858.
- Succinate semialdehyde <=> Succinate. Succinate semialdehyde + NADP+ + H2O <=> Succinate + NADPH + H+ (R00714, EC 1.2.1.16, 1.2.1.79). Catalysed by succinate-semialdehyde dehydrogenase / glutarate-semialdehyde dehydrogenase: Mflv_1858.
- (S)-3-Hydroxybutanoyl-CoA <=> Acetoacetyl-CoA. (S)-3-Hydroxybutanoyl-CoA + NADP+ <=> Acetoacetyl-CoA + NADPH + H+ (R01976, EC 1.1.1.157). Catalysed by 3-hydroxybutyryl-CoA dehydrogenase: Mflv_0106.
- 4-Methylcatechol <=> 3-Methyl-cis,cis-hexadienedioate. 4-Methylcatechol + Oxygen <=> 3-Methyl-cis,cis-hexadienedioate (R05299, EC 1.13.11.1). Catalysed by catechol 1,2-dioxygenase: Mflv_1358.
- Oxaloacetate <=> Phosphoenolpyruvate. GTP + Oxaloacetate <=> GDP + Phosphoenolpyruvate + CO2 (R00431, EC 4.1.1.32). Catalysed by phosphoenolpyruvate carboxykinase (GTP): Mflv_0451.
- Oxaloacetate <=> Phosphoenolpyruvate. ITP + Oxaloacetate <=> IDP + Phosphoenolpyruvate + CO2 (R00726, EC 4.1.1.32). Catalysed by phosphoenolpyruvate carboxykinase (GTP): Mflv_0451.
- Adipyl-CoA <=> 5-Carboxy-2-pentenoyl-CoA. Adipyl-CoA + FAD <=> 5-Carboxy-2-pentenoyl-CoA + FADH2 (R06943, EC 1.3.99.-). Catalysed by acyl-CoA dehydrogenase: Mflv_4370.
- L-Glutamate <=> L-Glutamine. 2 L-Glutamate + NADP+ <=> L-Glutamine + 2-Oxoglutarate + NADPH + H+ (R00114, EC 1.4.1.13). Catalysed by glutamate synthase (NADPH) large chain: Mflv_1114, Mflv_3593; glutamate synthase (NADPH) small chain: Mflv_1115, Mflv_3592.
- L-Glutamate <=> 2-Oxoglutarate. L-Glutamate + NAD+ + H2O <=> 2-Oxoglutarate + Ammonia + NADH + H+ (R00243, EC 1.4.1.2). Catalysed by glutamate dehydrogenase: Mflv_2569.
- 2-Oxoglutarate <=> Succinyl-CoA. 2-Oxoglutarate + CoA + NAD+ <=> Succinyl-CoA + CO2 + NADH + H+ (R08549, EC 1.2.1.105). Catalysed by dihydrolipoyl dehydrogenase: Mflv_0114; multifunctional 2-oxoglutarate metabolism enzyme: Mflv_2218.
- L-Glutamate <=> 4-Aminobutanoate. L-Glutamate <=> 4-Aminobutanoate + CO2 (R00261, EC 4.1.1.15). Catalysed by glutamate decarboxylase: Mflv_4935.
- 4-Aminobutanoate <=> Succinate semialdehyde. 4-Aminobutanoate + 2-Oxoglutarate <=> Succinate semialdehyde + L-Glutamate (R01648, EC 2.6.1.19). Catalysed by 4-aminobutyrate aminotransferase / (S)-3-amino-2-methylpropionate transaminase / 5-aminovalerate transaminase: Mflv_3818.
- L-Glutamate <=> L-Glutamyl-tRNA(Glu). tRNA(Glu) + L-Glutamate + ATP <=> L-Glutamyl-tRNA(Glu) + Diphosphate + AMP (R05578, EC 6.1.1.17). Catalysed by glutamyl-tRNA synthetase: Mflv_1233, Mflv_4229.
- L-Glutamyl-tRNA(Glu) <=> (S)-4-Amino-5-oxopentanoate. L-Glutamyl-tRNA(Glu) + NADPH + H+ <=> (S)-4-Amino-5-oxopentanoate + tRNA(Glu) + NADP+ (R04109, EC 1.2.1.70). Catalysed by glutamyl-tRNA reductase: Mflv_0067.
- (S)-4-Amino-5-oxopentanoate <=> 5-Aminolevulinate. 5-Aminolevulinate <=> (S)-4-Amino-5-oxopentanoate (R02272, EC 5.4.3.8). Catalysed by glutamate-1-semialdehyde 2,1-aminomutase: Mflv_0054.
- 5-Aminolevulinate <=> Porphobilinogen. 2 5-Aminolevulinate <=> Porphobilinogen + 2 H2O (R00036, EC 4.2.1.24). Catalysed by porphobilinogen synthase: Mflv_0064.
- Porphobilinogen <=> Hydroxymethylbilane. 4 Porphobilinogen + H2O <=> Hydroxymethylbilane + 4 Ammonia (R00084, EC 2.5.1.61). Catalysed by hydroxymethylbilane synthase: Mflv_0066.
- Hydroxymethylbilane <=> Uroporphyrinogen III. Hydroxymethylbilane <=> Uroporphyrinogen III + H2O (R03165, EC 4.2.1.75). Catalysed by uroporphyrinogen-III synthase: Mflv_0380; uroporphyrinogen III methyltransferase / synthase: Mflv_0065.
- Uroporphyrinogen III <=> Precorrin 2. 2 S-Adenosyl-L-methionine + Uroporphyrinogen III <=> 2 S-Adenosyl-L-homocysteine + Precorrin 2 (R03194, EC 2.1.1.107). Catalysed by uroporphyrin-III C-methyltransferase / precorrin-2 dehydrogenase / sirohydrochlorin ferrochelatase: Mflv_4047; uroporphyrinogen III methyltransferase / synthase: Mflv_0065.
- Precorrin 2 <=> Sirohydrochlorin. Precorrin 2 + NAD+ <=> Sirohydrochlorin + NADH + H+ (R03947, EC 1.3.1.76). Catalysed by uroporphyrin-III C-methyltransferase / precorrin-2 dehydrogenase / sirohydrochlorin ferrochelatase: Mflv_4047.
- Isocitrate <=> Glyoxylate. Isocitrate <=> Succinate + Glyoxylate (R00479, EC 4.1.3.1). Catalysed by isocitrate/methylisocitrate lyase: Mflv_0107, Mflv_3260.
- 3-Phospho-D-glycerate <=> 3-Phosphonooxypyruvate. 3-Phospho-D-glycerate + NAD+ <=> 3-Phosphonooxypyruvate + NADH + H+ (R01513, EC 1.1.1.95). Catalysed by D-3-phosphoglycerate dehydrogenase / 2-oxoglutarate reductase: Mflv_4234.
- D-Fructose 6-phosphate <=> D-Erythrose 4-phosphate. D-Fructose 6-phosphate + Orthophosphate <=> Acetyl phosphate + D-Erythrose 4-phosphate + H2O (R00761, EC 4.1.2.22). Catalysed by xylulose-5-phosphate/fructose-6-phosphate phosphoketolase: Mflv_3341.
- D-Fructose 6-phosphate <=> D-Fructose 1,6-bisphosphate. Diphosphate + D-Fructose 6-phosphate <=> Orthophosphate + D-Fructose 1,6-bisphosphate (R00764, EC 2.7.1.90). Catalysed by ATP-dependent phosphofructokinase / diphosphate-dependent phosphofructokinase: Mflv_4245.
- D-Ribose 5-phosphate <=> 5-Phospho-alpha-D-ribose 1-diphosphate. ATP + D-Ribose 5-phosphate <=> AMP + 5-Phospho-alpha-D-ribose 1-diphosphate (R01049, EC 2.7.6.1). Catalysed by ribose-phosphate pyrophosphokinase: Mflv_1943.
- Hydrogen sulfide + O-Acetyl-L-serine <=> Acetate + L-Cysteine. O-Acetyl-L-serine + Hydrogen sulfide <=> L-Cysteine + Acetate (R00897, EC 2.5.1.47). Catalysed by cysteine synthase: Mflv_1363.
- L-Serine <=> 5,10-Methylenetetrahydromethanopterin. L-Serine + 5,6,7,8-Tetrahydromethanopterin <=> 5,10-Methylenetetrahydromethanopterin + Glycine + H2O (R09099, EC 2.1.2.1). Catalysed by glycine hydroxymethyltransferase: Mflv_2060.
- 2-Phospho-D-glycerate <=> 3-Phospho-D-glycerate (R01518, EC 5.4.2.11). Catalysed by 2,3-bisphosphoglycerate-dependent phosphoglycerate mutase: Mflv_0084.
- alpha-D-Glucose 6-phosphate <=> beta-D-Fructose 6-phosphate (R02740, EC 5.3.1.9). Catalysed by glucose-6-phosphate isomerase: Mflv_1857.
- Toluate <=> cis-1,2-Dihydroxy-4-methylcyclohexa-3,5-diene-1-carboxylate. Toluate + Oxygen + NADPH + H+ <=> cis-1,2-Dihydroxy-4-methylcyclohexa-3,5-diene-1-carboxylate + NADP+ (R05291, EC 1.14.12.-). Catalysed by benzoate/toluate 1,2-dioxygenase subunit alpha: Mflv_1355; benzoate/toluate 1,2-dioxygenase subunit beta: Mflv_1354; benzoate/toluate 1,2-dioxygenase reductase component: Mflv_1353.
- Homogentisate <=> 4-Maleylacetoacetate. Homogentisate + Oxygen <=> 4-Maleylacetoacetate (R02519, EC 1.13.11.5). Catalysed by homogentisate 1,2-dioxygenase: Mflv_4463.
- 3,4-Dihydroxybenzoate <=> 3-Carboxy-cis,cis-muconate. 3,4-Dihydroxybenzoate + Oxygen <=> 3-Carboxy-cis,cis-muconate (R01631, EC 1.13.11.3). Catalysed by protocatechuate 3,4-dioxygenase, alpha subunit: Mflv_0529, Mflv_0655; protocatechuate 3,4-dioxygenase, beta subunit: Mflv_0530.
- Formate <=> CO2. Formate + NAD+ <=> H+ + CO2 + NADH (R00519, EC 1.17.1.9). Catalysed by formate dehydrogenase: Mflv_2249.
- Benzoate <=> (1R,6S)-1,6-Dihydroxycyclohexa-2,4-diene-1-carboxylate. Benzoate + NADPH + H+ + Oxygen <=> (1R,6S)-1,6-Dihydroxycyclohexa-2,4-diene-1-carboxylate + NADP+ (R05622, EC 1.14.12.10). Catalysed by benzoate/toluate 1,2-dioxygenase subunit alpha: Mflv_1355; benzoate/toluate 1,2-dioxygenase subunit beta: Mflv_1354; benzoate/toluate 1,2-dioxygenase reductase component: Mflv_1353.
- S-(Hydroxymethyl)glutathione <=> S-Formylglutathione. S-(Hydroxymethyl)glutathione + NAD+ <=> S-Formylglutathione + NADH + H+ (R06983, EC 1.1.1.284). Catalysed by S-(hydroxymethyl)glutathione dehydrogenase / alcohol dehydrogenase: Mflv_1593.
- Methylamine <=> N-Methyl-L-glutamate. Methylamine + L-Glutamate <=> Ammonia + N-Methyl-L-glutamate (R01586, EC 2.1.1.21). Catalysed by methylamine---glutamate N-methyltransferase subunit A: Mflv_1299; methylamine---glutamate N-methyltransferase subunit B: Mflv_1298; methylamine---glutamate N-methyltransferase subunit C: Mflv_1297.
- D-Gluconic acid <=> 6-Phospho-D-gluconate. ATP + D-Gluconic acid <=> ADP + 6-Phospho-D-gluconate (R01737, EC 2.7.1.12). Catalysed by gluconokinase: Mflv_0502.
- L-Aspartate 4-semialdehyde <=> (2S,4S)-4-Hydroxy-2,3,4,5-tetrahydrodipicolinate. L-Aspartate 4-semialdehyde + Pyruvate <=> (2S,4S)-4-Hydroxy-2,3,4,5-tetrahydrodipicolinate + H2O (R10147, EC 4.3.3.7). Catalysed by 4-hydroxy-tetrahydrodipicolinate synthase: Mflv_0532, Mflv_4000, Mflv_4352.
- Ectoine <=> 5-Hydroxyectoine. Ectoine + 2-Oxoglutarate + Oxygen <=> 5-Hydroxyectoine + Succinate + CO2 (R08050, EC 1.14.11.55). Catalysed by ectoine hydroxylase: Mflv_4835.
- Pimeloyl-CoA <=> 6-Carboxyhex-2-enoyl-CoA. Pimeloyl-CoA + NAD+ <=> 6-Carboxyhex-2-enoyl-CoA + NADH + H+ (R05311, EC 1.3.1.62). Catalysed by pimeloyl-CoA dehydrogenase large subunit: Mflv_2287; pimeloyl-CoA dehydrogenase small subunit: Mflv_4380.
- 3-Hydroxypimeloyl-CoA <=> 3-Oxopimeloyl-CoA. 3-Hydroxypimeloyl-CoA + NAD+ <=> 3-Oxopimeloyl-CoA + NADH + H+ (R05305, EC 1.1.1.35). Catalysed by 3-hydroxyacyl-CoA dehydrogenase / enoyl-CoA hydratase / 3-hydroxybutyryl-CoA epimerase: Mflv_1692.
- 3-Oxopimeloyl-CoA <=> Glutaryl-CoA. 3-Oxopimeloyl-CoA + CoA <=> Glutaryl-CoA + Acetyl-CoA (R05586, EC 2.3.1.16). Catalysed by acetyl-CoA acyltransferase: Mflv_1484, Mflv_1507, Mflv_4356, Mflv_2025, Mflv_2116, Mflv_2445, Mflv_3782.
- Xanthine <=> Urate. Xanthine + NAD+ + H2O <=> Urate + NADH + H+ (R02103, EC 1.17.1.4). Catalysed by xanthine dehydrogenase YagR molybdenum-binding subunit: Mflv_0284; xanthine dehydrogenase YagS FAD-binding subunit: Mflv_0283; xanthine dehydrogenase YagT iron-sulfur-binding subunit: Mflv_0282.
- 5-Hydroxy-2-oxo-4-ureido-2,5-dihydro-1H-imidazole-5-carboxylate <=> (S)-Allantoin. 5-Hydroxy-2-oxo-4-ureido-2,5-dihydro-1H-imidazole-5-carboxylate <=> (S)-Allantoin + CO2 (R06604, EC 4.1.1.97). Catalysed by 2-oxo-4-hydroxy-4-carboxy-5-ureidoimidazoline decarboxylase: Mflv_1407.
- (S)-Allantoin <=> Allantoate. (S)-Allantoin + H2O <=> Allantoate (R02425, EC 3.5.2.5). Catalysed by allantoinase: Mflv_3169.
- Urea <=> HCO3- + Ammonia. Urea + 2 H2O <=> HCO3- + 2 Ammonia (R13420, EC 3.5.1.5). Catalysed by urease subunit alpha: Mflv_1685, Mflv_3352; urease subunit beta: Mflv_3353; urease subunit gamma: Mflv_3354; urease subunit gamma/beta: Mflv_1686.
- Ammonia <=> L-Glutamine. ATP + L-Glutamate + Ammonia <=> ADP + Orthophosphate + L-Glutamine (R00253, EC 6.3.1.2). Catalysed by glutamine synthetase: Mflv_1300, Mflv_2596, Mflv_2909, Mflv_2928, Mflv_3319, Mflv_4065.
- (S)-Ureidoglycine <=> (S)-Ureidoglycolate. (S)-Ureidoglycine + H2O <=> (S)-Ureidoglycolate + Ammonia (R05554, EC 3.5.3.26). Catalysed by (S)-ureidoglycine aminohydrolase: Mflv_3172.
- (S)-Allantoin <=> (R)(-)-Allantoin (R03925, EC 5.1.99.3). Catalysed by allantoin racemase: Mflv_3171.
- Acrylic acid <=> Acrylamide. Acrylic acid + Ammonia <=> Acrylamide + H2O (R05551, EC 3.5.1.4). Catalysed by amidase: Mflv_1016, Mflv_2712, Mflv_4130.
- Acrylamide <=> Acrylonitrile. Acrylamide <=> Acrylonitrile + H2O (R05379, EC 4.2.1.84). Catalysed by nitrile hydratase subunit alpha: Mflv_1011; nitrile hydratase subunit beta: Mflv_1010.
- 3'-Phosphoadenylyl sulfate <=> Adenylyl sulfate. 3'-Phosphoadenylyl sulfate + H2O <=> Adenylyl sulfate + Orthophosphate (R00508, EC 3.1.3.7). Catalysed by 3'(2'), 5'-bisphosphate nucleotidase: Mflv_2273, Mflv_3047; bifunctional oligoribonuclease and PAP phosphatase NrnA: Mflv_4037.
- O-Succinyl-L-homoserine + Hydrogen sulfide <=> L-Homocysteine + Succinate (R01288, EC 2.5.1.48, 2.5.1.-). Catalysed by cystathionine gamma-synthase: Mflv_2046; O-succinylhomoserine sulfhydrylase: Mflv_0219.
- Hydrogen sulfide <=> Polysulfide. n Hydrogen sulfide + n Quinone <=> Polysulfide + n Hydroquinone (R10152, EC 1.8.5.4). Catalysed by sulfide:quinone oxidoreductase: Mflv_0986.
- 3-Oxoadipate <=> 3-Oxoadipyl-CoA. Succinyl-CoA + 3-Oxoadipate <=> Succinate + 3-Oxoadipyl-CoA (R02990, EC 2.8.3.6). Catalysed by 3-oxoadipate CoA-transferase, alpha subunit: Mflv_0526; 3-oxoadipate CoA-transferase, beta subunit: Mflv_0525.
- Thiosulfate <=> Sulfite. Thiosulfate + Cyanide ion <=> Sulfite + Thiocyanate (R01931, EC 2.8.1.1). Catalysed by thiosulfate/3-mercaptopyruvate sulfurtransferase: Mflv_1452, Mflv_1646, Mflv_4780.
- D-Glucose 1-phosphate <=> UDP-glucose. UTP + D-Glucose 1-phosphate <=> Diphosphate + UDP-glucose (R00289, EC 2.7.7.9). Catalysed by UTP--glucose-1-phosphate uridylyltransferase: Mflv_1897.
- UDP-glucose <=> UDP-glucuronate. UDP-glucose + H2O + 2 NAD+ <=> UDP-glucuronate + 2 NADH + 2 H+ (R00286, EC 1.1.1.22). Catalysed by UDPglucose 6-dehydrogenase: Mflv_0289.
- O-Phospho-L-serine <=> L-Serine. O-Phospho-L-serine + H2O <=> L-Serine + Orthophosphate (R00582, EC 3.1.3.3). Catalysed by phosphoserine phosphatase: Mflv_4276.
- Ethanol <=> Acetaldehyde. Ethanol + NADP+ <=> Acetaldehyde + NADPH + H+ (R00746, EC 1.1.1.2). Catalysed by alcohol dehydrogenase (NADP+): Mflv_4279.
- Ethanol <=> Acetaldehyde. Ethanol + NAD+ <=> Acetaldehyde + NADH + H+ (R00754, EC 1.1.1.1). Catalysed by alcohol dehydrogenase: Mflv_0236, Mflv_4626; S-(hydroxymethyl)glutathione dehydrogenase / alcohol dehydrogenase: Mflv_1593; alcohol dehydrogenase, propanol-preferring: Mflv_3343, Mflv_4951.
- D-Fructose 1-phosphate <=> Glycerone phosphate. D-Fructose 1-phosphate <=> Glycerone phosphate + D-Glyceraldehyde (R02568, EC 4.1.2.13). Catalysed by fructose-bisphosphate aldolase, class I: Mflv_3550; fructose-bisphosphate aldolase, class II: Mflv_0234.
- alpha-D-Glucose <=> beta-D-Glucose (R01602, EC 5.1.3.3). Catalysed by aldose 1-epimerase: Mflv_0256.
- beta-D-Glucose <=> beta-D-Glucose 6-phosphate. ATP + beta-D-Glucose <=> ADP + beta-D-Glucose 6-phosphate (R01600, EC 2.7.1.2). Catalysed by glucokinase: Mflv_5102.
- beta-D-Glucose <=> beta-D-Glucose 6-phosphate. Polyphosphate + beta-D-Glucose <=> Polyphosphate + beta-D-Glucose 6-phosphate (R02187, EC 2.7.1.63). Catalysed by polyphosphate glucokinase: Mflv_3938.
- alpha-D-Glucose <=> alpha-D-Glucose 6-phosphate. ATP + alpha-D-Glucose <=> ADP + alpha-D-Glucose 6-phosphate (R01786, EC 2.7.1.2). Catalysed by glucokinase: Mflv_5102.
- alpha-D-Glucose <=> alpha-D-Glucose 6-phosphate. Polyphosphate + alpha-D-Glucose <=> Polyphosphate + alpha-D-Glucose 6-phosphate (R02189, EC 2.7.1.63). Catalysed by polyphosphate glucokinase: Mflv_3938.
- D-Glucose 1-phosphate <=> alpha-D-Glucose 6-phosphate (R00959, EC 5.4.2.2). Catalysed by phosphoglucomutase: Mflv_4406.
- Butanal <=> Butanoyl-CoA. Butanal + CoA + NAD+ <=> Butanoyl-CoA + NADH + H+ (R01172, EC 1.2.1.10). Catalysed by acetaldehyde dehydrogenase: Mflv_1521.
- myo-Inositol <=> 2,4,6/3,5-Pentahydroxycyclohexanone. myo-Inositol + NAD+ <=> 2,4,6/3,5-Pentahydroxycyclohexanone + NADH + H+ (R01183, EC 1.1.1.18). Catalysed by myo-inositol 2-dehydrogenase / D-chiro-inositol 1-dehydrogenase: Mflv_2598, Mflv_2613.
- 2,4,6/3,5-Pentahydroxycyclohexanone <=> 3D-3,5/4-Trihydroxycyclohexane-1,2-dione. 2,4,6/3,5-Pentahydroxycyclohexanone <=> 3D-3,5/4-Trihydroxycyclohexane-1,2-dione + H2O (R02782, EC 4.2.1.44). Catalysed by inosose dehydratase: Mflv_2612.
- 3D-3,5/4-Trihydroxycyclohexane-1,2-dione <=> 5-Deoxy-D-glucuronate. 3D-3,5/4-Trihydroxycyclohexane-1,2-dione + H2O <=> 5-Deoxy-D-glucuronate (R08603, EC 3.7.1.22). Catalysed by 3D-(3,5/4)-trihydroxycyclohexane-1,2-dione acylhydrolase (decyclizing): Mflv_2599.
- 5-Deoxy-D-glucuronate <=> 2-Deoxy-5-keto-D-gluconic acid (R08503, EC 5.3.1.30). Catalysed by 5-deoxy-glucuronate isomerase: Mflv_2600.
- 2-Deoxy-5-keto-D-gluconic acid <=> 2-Deoxy-5-keto-D-gluconic acid 6-phosphate. 2-Deoxy-5-keto-D-gluconic acid + ATP <=> 2-Deoxy-5-keto-D-gluconic acid 6-phosphate + ADP (R05661, EC 2.7.1.92). Catalysed by 5-dehydro-2-deoxygluconokinase: Mflv_2602.
- Benzoyl phosphate <=> Benzoate. Benzoyl phosphate + H2O <=> Benzoate + Orthophosphate (R01421, EC 3.6.1.7). Catalysed by acylphosphatase: Mflv_4189.
- Cholesterol <=> Cholest-4-en-3-one. Cholesterol + Oxygen <=> Cholest-4-en-3-one + Hydrogen peroxide (R01459, EC 1.1.3.6). Catalysed by cholesterol oxidase: Mflv_4475, Mflv_4906.
- Cholest-4-en-3-one <=> Delta4-Dafachronic acid. Cholest-4-en-3-one + 6 Reduced ferredoxin + 6 H+ + 3 Oxygen <=> Delta4-Dafachronic acid + 6 Oxidized ferredoxin + 4 H2O (R11357, EC 1.14.15.29). Catalysed by cholest-4-en-3-one 26-monooxygenase: Mflv_1508, Mflv_1607, Mflv_3290.
- Delta4-Dafachronic acid <=> (25S)-3-Oxocholest-4-en-26-oyl-CoA. ATP + Delta4-Dafachronic acid + CoA <=> AMP + Diphosphate + (25S)-3-Oxocholest-4-en-26-oyl-CoA (R10770, EC 6.2.1.42). Catalysed by 3-oxocholest-4-en-26-oate---CoA ligase: Mflv_1543, Mflv_4335, Mflv_4349.
- (25S)-3-Oxocholest-4-en-26-oyl-CoA <=> 3-Oxocholest-4,24-dien-26-oyl-CoA. (25S)-3-Oxocholest-4-en-26-oyl-CoA + Acceptor <=> 3-Oxocholest-4,24-dien-26-oyl-CoA + Reduced acceptor (R13463, EC 1.3.99.-). Catalysed by 3-oxocholest-4-en-26-oyl-CoA dehydrogenase alpha subunit: Mflv_1551; 3-oxocholest-4-en-26-oyl-CoA dehydrogenase beta subunit: Mflv_1550.
- Cholest-4-en-3-one <=> (25R)-3-Oxocholest-4-en-26-oate. Cholest-4-en-3-one + 6 Reduced [2Fe-2S] ferredoxin + 3 Oxygen <=> (25R)-3-Oxocholest-4-en-26-oate + 6 Oxidized [2Fe-2S] ferredoxin + 4 H2O (R11361, EC 1.14.15.28). Catalysed by cholest-4-en-3-one 26-monooxygenase: Mflv_1541.
- (25R)-3-Oxocholest-4-en-26-oate <=> (25R)-3-Oxocholest-4-en-26-oyl-CoA. (25R)-3-Oxocholest-4-en-26-oate + ATP + CoA <=> (25R)-3-Oxocholest-4-en-26-oyl-CoA + AMP + Diphosphate (R13461, EC 6.2.1.42). Catalysed by 3-oxocholest-4-en-26-oate---CoA ligase: Mflv_1543, Mflv_4335, Mflv_4349.
- Pyridoxine <=> Pyridoxal. Pyridoxine + NADP+ <=> Pyridoxal + NADPH + H+ (R01708, EC 1.1.1.65). Catalysed by pyridoxine 4-dehydrogenase: Mflv_0942, Mflv_1329.
- Pyridoxamine <=> Pyridoxal. Pyridoxamine + H2O + Oxygen <=> Pyridoxal + Ammonia + Hydrogen peroxide (R01710, EC 1.4.3.5). Catalysed by pyridoxamine 5'-phosphate oxidase: Mflv_1727.
- Pyridoxine <=> Pyridoxal. Pyridoxine + Oxygen <=> Pyridoxal + Hydrogen peroxide (R01711, EC 1.4.3.5). Catalysed by pyridoxamine 5'-phosphate oxidase: Mflv_1727.
- L-Homoserine <=> O-Phospho-L-homoserine. ATP + L-Homoserine <=> ADP + O-Phospho-L-homoserine (R01771, EC 2.7.1.39). Catalysed by homoserine kinase: Mflv_2300.
- O-Phospho-L-homoserine <=> L-Threonine. O-Phospho-L-homoserine + H2O <=> L-Threonine + Orthophosphate (R01466, EC 4.2.3.1). Catalysed by threonine synthase: Mflv_2299.
- L-Threonine <=> Glycine. L-Threonine <=> Glycine + Acetaldehyde (R00751, EC 4.1.2.48). Catalysed by threonine aldolase: Mflv_5153.
- L-Homoserine <=> L-Aspartate 4-semialdehyde. L-Homoserine + NAD+ <=> L-Aspartate 4-semialdehyde + NADH + H+ (R01773, EC 1.1.1.3). Catalysed by homoserine dehydrogenase: Mflv_2298.
- L-Homoserine <=> L-Aspartate 4-semialdehyde. L-Homoserine + NADP+ <=> L-Aspartate 4-semialdehyde + NADPH + H+ (R01775, EC 1.1.1.3). Catalysed by homoserine dehydrogenase: Mflv_2298.
- L-Homoserine <=> O-Succinyl-L-homoserine. Succinyl-CoA + L-Homoserine <=> CoA + O-Succinyl-L-homoserine (R01777, EC 2.3.1.46). Catalysed by homoserine O-acetyltransferase/O-succinyltransferase: Mflv_4876.
- Androstenedione <=> Androsta-1,4-diene-3,17-dione. Androstenedione + Acceptor <=> Androsta-1,4-diene-3,17-dione + Reduced acceptor (R09884, EC 1.3.99.4). Catalysed by 3-oxosteroid 1-dehydrogenase: Mflv_1519, Mflv_1547, Mflv_2403, Mflv_4567.
